NP_bin_17_pep (JianfengLiu1/Biohydrogen_GEMs_iMeta), a genome-scale metabolic model of an organism or community that the file does not name: subsystems with one or two reactions
The model file names no subsystems; reactions are grouped by the subsystem or pathway that their identifiers have in BiGG, VMH, KEGG or MetaCyc, so a group may be only a fragment of its pathway.

Membrane Lipid Metabolism
1. Acetyl-CoA carboxylase, EC 6.4.1.2
   Acetyl-CoA + ATP + Bicarbonate → ADP + H+ + Malonyl CoA + Phosphate  (cytosol)
   Genes: NP_bin_17_GM000321 or NP_bin_17_GM000324 or NP_bin_17_GM000325 or NP_bin_17_GM001898 or (NP_bin_17_GM000321 and NP_bin_17_GM000325) or (NP_bin_17_GM000323 and NP_bin_17_GM000325) or (NP_bin_17_GM000321 and NP_bin_17_GM000323 and NP_bin_17_GM000324 and NP_bin_17_GM000325)

Nucleotides and nucleic acids
1. Deoxycytidine kinase, EC 2.7.1.145, 2.7.1.213, 2.7.1.74
   ATP + Deoxycytidine → ADP + DCMP + H+  (cytosol)
   Genes: NP_bin_17_GM000684
2. Phosphoribosylaminoimidazole synthetase, EC 6.3.3.1
   ATP + 2-(Formamido)-N1-(5-phospho-D-ribosyl)acetamidine → ADP + 5-amino-1-(5-phospho-D-ribosyl)imidazole + H+ + Phosphate  (cytosol)
   Genes: NP_bin_17_GM001508

Nucleotides
1. Adenylate kinase (d form)
   DAMP + DATP ⇌ 2 DADP  (cytosol)
   Genes: NP_bin_17_GM000376

aminophosphonate metabolism
1. 2 aminoethylphosphonate pyruvate transaminase, EC 2.6.1.37
   2-Aminoethylphosphonate + Pyruvate → Phosphonoacetaldehyde + L-Alanine + H+  (cytosol)
   Genes: NP_bin_17_GM000468
2. Phosphonoacetaldehyde hydrolase, EC 3.11.1.1
   Phosphonoacetaldehyde + H2O → Acetaldehyde + Phosphate  (cytosol)
   Genes: NP_bin_17_GM000468

Purine metabolism (De novo)
1. Phosphoribosylaminoimidazole carboxylase  ATP dependent
   5-amino-1-(5-phospho-D-ribosyl)imidazole + ATP + CO2 + H2O → 5-amino-1-(5-phospho-D-ribosyl)imidazole-4-carboxylate + ADP + 2 H+ + Phosphate  (cytosol)
   Genes: NP_bin_17_GM001437

IMP Biosynthesis
1. Phosphoribosylaminoimidazole carboxylase, EC 4.1.1.21
   5-amino-1-(5-phospho-D-ribosyl)imidazole + CO2 ⇌ 5-amino-1-(5-phospho-D-ribosyl)imidazole-4-carboxylate + H+  (cytosol)
   Genes: NP_bin_17_GM001437

Glycine, serine and threonine metabolism
1. ALAS
   Glycine + H+ + Succinyl-CoA ⇌ 5-Amino-4-oxopentanoate + CO2 + Coenzyme A  (cytosol)
2. Glycine-cleavage complex, EC 1.4.4.2
   Glycine + H+ + Lipoylprotein S2X → S Aminomethyldihydrolipoylprotein CH6NS2X + CO2  (cytosol)
   Genes: (NP_bin_17_GM001340 and NP_bin_17_GM001341) or (NP_bin_17_GM001340 and NP_bin_17_GM001341 and NP_bin_17_GM001343)

Redox Metabolism
1. Aldehyde dehydrogenase  formaldehyde  NAD, EC 1.2.1.46
   Formaldehyde + H2O + Nicotinamide adenine dinucleotide → Formate + 2 H+ + Nicotinamide adenine dinucleotide - reduced  (cytosol)
   Genes: NP_bin_17_GM000042

Ubiquinone Biosynthesis
1. S-adenosylmethione:2-demthylmenaquinone methyltransferase (menaquinone 8)
   2-Demethylmenaquinone 8 + S-Adenosyl-L-methionine + H+ → S-Adenosyl-L-homocysteine + Menaquinol 8  (cytosol)

Lipid Metabolism
1. 2-methylpropanoyl-CoA enzyme N6-dihydrolipoyllysine
   Dihydrolipoamide + Isobutyryl-CoA ⇌ S-(2-Methylpropanoyl)-dihydrolipoamide + Coenzyme A + H+  (cytosol)
2. BKDC
   S-(2-Methylpropanoyl)-dihydrolipoamide + Coenzyme A + H+ ⇌ Dihydrolipoamide + Isobutyryl-CoA  (cytosol)

Starch and sucrose metabolism
1. Beta-glucosidase, EC 3.2.1.21, 3.2.1.74
   Cellobiose + H2O ⇌ 2 D-Glucose  (cytosol)
   Genes: NP_bin_17_GM000284 or NP_bin_17_GM001182
2. Alpha glucosidase, EC 3.2.1.20
   H2O + Maltose → 2 D-Glucose  (cytosol)

Aromatic Compound degradation
1. Benzoylsuccinyl-CoA thiolase
   Coenzyme A + 4 H+ + O-Succinylbenzoyl-CoA ⇌ Benzoyl-CoA + Succinyl-CoA  (cytosol)
2. Succinyl:benzoate CoA transferase
   Benzoate + 4 H+ + Succinyl-CoA ⇌ Benzoyl-CoA + Succinate  (cytosol)

ROS Detoxification
1. Catalase, EC 1.11.1.21, 1.11.1.6
   2 Hydrogen peroxide → 2 H2O + O2  (cytosol)
   Genes: NP_bin_17_GM000648
2. Superoxide dismutase, EC 1.15.1.1
   2 H+ + 2 Superoxide anion → Hydrogen peroxide + O2  (cytosol)
   Genes: NP_bin_17_GM000734 or NP_bin_17_GM001525

Cellulose Metabolism
1. Cellobiose phosphorylase, EC 2.4.1.20
   Cellobiose + Phosphate ⇌ D-Glucose 1-phosphate + D-Glucose  (cytosol)
   Genes: NP_bin_17_GM000150

Cysteine and methionine metabolism
1. O-Phospho-L-Serine-dependent S-Suflocysteine Synthase
   H+ + O-Phospho-L-serine + Thiosulfate → Phosphate + S-Sulfo-L-cysteine  (cytosol)

Folate biosynthesis
1. Dihydroneopterin aldolase
   Dihydroneopterin → 2 Amino 4 hydroxy 6 hydroxymethyl 7 8 dihydropteridine + Glycolaldehyde  (cytosol)
   Genes: NP_bin_17_GM000097
2. Dihydropteroate synthase
   2 Amino 4 hydroxy 6 hydroxymethyl 7 8 dihydropteridine + 4-Aminobenzoate → Dihydropteroate + H2O  (cytosol)
   Genes: NP_bin_17_GM000109

Fatty Acid Metabolism
1. Fatty acid synthase  n C181
   4 H+ + Hexadecanoate (n-C16:0) + Malonyl CoA + 3 Nicotinamide adenine dinucleotide phosphate - reduced + O2 → CO2 + Coenzyme A + 3 H2O + 3 Nicotinamide adenine dinucleotide phosphate + Octadecenoate (n-C18:1)  (cytosol)

Phosphate and sulfur
1. FMN dependent monooxygenase  taurine
   Flavin mononucleotide reduced C17H21N4O9P + O2 + Taurine → Aminoacetaldehyde C2H5NO + FMN C17H19N4O9P + H2O + H+ + Sulfite  (cytosol)
2. FmnRD dependent monooxygenase  methanesulfonate
   Flavin mononucleotide reduced C17H21N4O9P + Methanesulfonate + O2 → Formaldehyde + FMN C17H19N4O9P + H2O + H+ + Sulfite  (cytosol)

Iron uptake and metabolism
1. Ferripyoverdine complex formation  P putida KT2440 specific
   Iron (Fe3+) + Pyoverdine P putida specific ⇌ Ferrypyoverdine P putida KT2440 specific  (extracellular space)
   Genes: none (spontaneous)

One carbon pool by folate
1. FGFT_1
   N1-(5-Phospho-D-ribosyl)glycinamide + H2O + 5,10-Methenyltetrahydrofolate → N2-Formyl-N1-(5-phospho-D-ribosyl)glycinamide + 2 H+ + 5,6,7,8-Tetrahydrofolate  (cytosol)
   Genes: NP_bin_17_GM001509
2. Glycine cleavage complex, EC 2.1.2.10
   S Aminomethyldihydrolipoylprotein CH6NS2X + 5,6,7,8-Tetrahydrofolate → Dihydrolipolprotein H2S2X + 5,10-Methylenetetrahydrofolate + Ammonium  (cytosol)
   Genes: NP_bin_17_GM001338 or NP_bin_17_GM001340

Membrane bioenergetics
1. FMN reductase  NADPH dependent
   FMN C17H19N4O9P + H+ + Nicotinamide adenine dinucleotide phosphate - reduced → Flavin mononucleotide reduced C17H21N4O9P + Nicotinamide adenine dinucleotide phosphate  (cytosol)
   Genes: NP_bin_17_GM000060

Oxidoreduction of electron transfer metabolites
1. FNRR3
   Oxidized ferredoxin + Hydrogen → Reduced ferredoxin + 2 H+  (cytosol)
   Genes: NP_bin_17_GM001501
2. NADH dehydrogenase (ubiquinone-8 & 3.5 protons), EC 1.6.5.3
   4.5 H+ [cytosol] + Nicotinamide adenine dinucleotide - reduced [cytosol] + Ubiquinone-8 [cytosol] → 3.5 H+ [extracellular space] + Nicotinamide adenine dinucleotide [cytosol] + Ubiquinol-8 [cytosol]
   Genes: NP_bin_17_GM001765 and NP_bin_17_GM001766

Cholesterol metabolism
1. Farnesyltranstransferase, EC 2.5.1.29
   Farnesyl diphosphate + Isopentenyl diphosphate → Geranylgeranyl diphosphate + Diphosphate  (cytosol)
   Genes: NP_bin_17_GM001327

Energy Production and Conversion
1. Glyceraldehyde-3-phosphate dehydrogenase
   Glyceraldehyde 3-phosphate + Nicotinamide adenine dinucleotide + Phosphate → 3-Phospho-D-glyceroyl phosphate + Nicotinamide adenine dinucleotide - reduced + H+  (cytosol)
   Genes: NP_bin_17_GM000347

Glucan Metabolism
1. Glucan hydrolysis by beta-1,4- and beta-1,3 glucosidase
   Beta-1,3/1,4-glucan (Barley, n=4, Glc beta1->3,4 Glc) + 3 H2O → 4 D-Glucose  (cytosol)
   Genes: NP_bin_17_GM000284 or NP_bin_17_GM001182
2. Glucan hydrolysis by beta-1,4- and beta-1,3 glucosidase
   Beta-1,3/1,4-glucan (Barley, n=6, Glc beta1->3,4 Glc) + 5 H2O → 6 D-Glucose  (cytosol)
   Genes: NP_bin_17_GM000284 or NP_bin_17_GM001182

Glyoxylate Metabolism
1. Glycolate dehydrogenase (NAD), EC 1.1.1.26, 1.1.1.29, 1.1.1.79
   Glyoxylate + H+ + Nicotinamide adenine dinucleotide - reduced → Glycolate + Nicotinamide adenine dinucleotide  (cytosol)

Glyoxylate and dicarboxylate metabolism
1. Glycolate oxidase, EC 1.1.3.15
   Glycolate + O2 → Glyoxylate + Hydrogen peroxide  (cytosol)
   Genes: NP_bin_17_GM000605
2. (3R)-3-Hydroxybutanoyl-CoA hydro-lyase, EC 4.2.1.55
   (R)-3-Hydroxybutyryl-CoA ⇌ Crotonoyl-CoA + H2O  (cytosol)
   Genes: NP_bin_17_GM000499

Glutathione metabolism
1. Glutathione peroxidase, EC 1.11.1.9
   2 Reduced glutathione + Hydrogen peroxide → Oxidized glutathione + 2 H2O  (extracellular space)
   Genes: NP_bin_17_GM001091
2. Glutathione peridoxase, EC 1.11.1.9
   2 Reduced glutathione + Hydrogen peroxide → Oxidized glutathione + 2 H2O  (cytosol)
   Genes: NP_bin_17_GM001091

Nitrite metabolism
1. Hydroxylamine reductase, EC 1.7.1.10, 1.7.99.1
   2 H+ + Hydroxylamine + Nicotinamide adenine dinucleotide - reduced ⇌ H2O + Nicotinamide adenine dinucleotide + Ammonium  (cytosol)
   Genes: NP_bin_17_GM000886

Citrate cycle (TCA cycle)
1. Isocitrate dehydrogenase (NAD), EC 1.1.1.286, 1.1.1.41
   Isocitrate + Nicotinamide adenine dinucleotide ⇌ 2-Oxoglutarate + CO2 + Nicotinamide adenine dinucleotide - reduced  (cytosol)
   Genes: NP_bin_17_GM001019

Polyprenyl Metabolism
1. IPDPUDCT
   Geranylgeranyl diphosphate + 7 Isopentenyl diphosphate + H+ → 7 Diphosphate + Undecaprenyl diphosphate  (cytosol)

Amino acid metabolism: Valine, Leucine and Isoleucine biosynthesis
1. Ketol-acid reductoisomerase
   (S)-2-Aceto-2-hydroxybutanoate → (R)-3-Hydroxy-3-methyl-2-oxopentanoate  (cytosol)
   Genes: NP_bin_17_GM000498
2. Ketol-acid reductoisomerase, (R)-2,3-Dihydroxy-3-methylpentanoate forming
   (R)-3-Hydroxy-3-methyl-2-oxopentanoate + H+ + Nicotinamide adenine dinucleotide phosphate - reduced → (R)-2,3-Dihydroxy-3-methylpentanoate + Nicotinamide adenine dinucleotide phosphate  (cytosol)
   Genes: NP_bin_17_GM000498

Fatty acid synthesis
1. B-ketoacyl synthetase (n-C18:1)
   Acetyl-CoA + 22 H+ + 8 Malonyl CoA + 15 Nicotinamide adenine dinucleotide phosphate - reduced → 8 CO2 + 9 Coenzyme A + 7 H2O + 15 Nicotinamide adenine dinucleotide phosphate + Octadecenoate (n-C18:1)  (cytosol)
   Genes: NP_bin_17_GM000319 or (NP_bin_17_GM000319 and NP_bin_17_GM000322)

Fatty acid elongation
1. B-ketoacyl synthetase (palmitate, n-C16:0), EC 2.3.1.41, 2.3.1.85
   Acetyl-CoA + 20 H+ + 7 Malonyl CoA + 14 Nicotinamide adenine dinucleotide phosphate - reduced → 7 CO2 + 8 Coenzyme A + 6 H2O + Hexadecanoate (n-C16:0) + 14 Nicotinamide adenine dinucleotide phosphate  (cytosol)
   Genes: NP_bin_17_GM000319 or (NP_bin_17_GM000319 and NP_bin_17_GM000322)

Laminarine Metabolism
1. Laminaribiase
   H2O + Laminaribiose → 2 D-Glucose  (cytosol)
   Genes: NP_bin_17_GM000284 or NP_bin_17_GM001182

Terpenoid backbone biosynthesis
1. MECDPDH4E
   2-C-methyl-D-erythritol 2,4-cyclodiphosphate + Reduced ferredoxin + H+ ⇌ Oxidized ferredoxin + 1-hydroxy-2-methyl-2-(E)-butenyl 4-diphosphate + H2O  (cytosol)
   Genes: NP_bin_17_GM000417

Methylglyoxal Metabolism
1. Methylglyoxal synthase, EC 4.2.3.3
   Dihydroxyacetone phosphate → Methylglyoxal + Phosphate  (cytosol)
   Genes: NP_bin_17_GM000654 or NP_bin_17_GM001857 (can also be spontaneous)

Sulfur metabolism
1. Metanesulfonate reductase  NADPH2, EC 1.8.2.2
   Methanethiol + 3 H2O + 3 Nicotinamide adenine dinucleotide phosphate ⇌ 4 H+ + Methanesulfonate + 3 Nicotinamide adenine dinucleotide phosphate - reduced  (cytosol)

NAD Metabolism
1. Nicotinate-mononucleotide adenylyltransferase, EC 6.3.5.1
   ATP + Deamino-NAD+ + L-Glutamine + H2O → AMP + L-Glutamate + H+ + Nicotinamide adenine dinucleotide + Diphosphate  (cytosol)
   Genes: NP_bin_17_GM001468
2. Nucleotide phosphatase, EC 2.4.2.1
   H+ + Nicotinate + Alpha-D-Ribose 1-phosphate → Nicotinate D-ribonucleoside + Phosphate  (cytosol)

Nicotinate and nicotinamide metabolism
1. NAPRTase (rev), EC 2.4.2.11
   H+ + Nicotinate + 5-Phospho-alpha-D-ribose 1-diphosphate ⇌ Nicotinate D-ribonucleotide + Diphosphate  (cytosol)
   Genes: NP_bin_17_GM001772

Other
1. Ammomnium proton dissociation
   H+ + Ammonia ⇌ Ammonium  (cytosol)
   Genes: none (spontaneous)

Biomass and maintenance functions
1. Nucleoside-triphosphatase (ATP), EC 3.6.1.15, 3.6.1.3, 3.6.1.5, 3.6.1.8, 3.6.3.1, 3.6.3.10, 3.6.3.11, 3.6.3.12, 3.6.3.14, 3.6.3.15, 3.6.3.16, 3.6.3.17, 3.6.3.18, 3.6.3.19, 3.6.3.2, 3.6.3.20, 3.6.3.21, 3.6.3.22, 3.6.3.23, 3.6.3.24, 3.6.3.25, 3.6.3.26, 3.6.3.27, 3.6.3.28, 3.6.3.29, 3.6.3.3, 3.6.3.30, 3.6.3.31, 3.6.3.32, 3.6.3.33, 3.6.3.34, 3.6.3.35, 3.6.3.36, 3.6.3.37, 3.6.3.38, 3.6.3.39, 3.6.3.4, 3.6.3.40, 3.6.3.41, 3.6.3.42, 3.6.3.43, 3.6.3.44, 3.6.3.46, 3.6.3.47, 3.6.3.48, 3.6.3.49, 3.6.3.5, 3.6.3.50, 3.6.3.51, 3.6.3.52, 3.6.3.53, 3.6.3.54, 3.6.3.6, 3.6.3.7, 3.6.3.8, 3.6.3.9, 3.6.4.1, 3.6.4.10, 3.6.4.11, 3.6.4.12, 3.6.4.13, 3.6.4.2, 3.6.4.3, 3.6.4.4, 3.6.4.5, 3.6.4.6, 3.6.4.7, 3.6.4.8, 3.6.4.9
   ATP + H2O → ADP + H+ + Phosphate  (cytosol)
   Genes: NP_bin_17_GM001584
2. ATP maintenance requirement, EC 3.6.1.15, 3.6.1.3, 3.6.1.5
   ATP + H2O → ADP + H+ + Phosphate  (cytosol)

Nitrogen metabolism
1. Nitrite Reductase (Ubiquinole-8, periplasm)
   2 H+ [periplasm] + Nitrite [periplasm] + 3 Ubiquinol-8 [cytosol] → 2 H2O [periplasm] + Ammonium [periplasm] + 3 Ubiquinone-8 [cytosol]

Valine, leucine and isoleucine degradation
1. 2-oxoisovalerate dehydrogenase (acylating; 4-methyl-2-oxopentaoate), EC 1.2.1.25
   4-Methyl-2-oxopentanoate + Coenzyme A + Nicotinamide adenine dinucleotide ⇌ CO2 + Isovaleryl-CoA + Nicotinamide adenine dinucleotide - reduced  (cytosol)
   Genes: NP_bin_17_GM001343

Vitamin B6 metabolism
1. P52O
   2-Oxoglutarate + Pyridoxamine 5'-phosphate → D-Glutamate + Pyridoxal 5'-phosphate  (cytosol)

TCA cycle
1. Pyruvate carboxylase, EC 6.4.1.1
   ATP + Bicarbonate + Pyruvate → ADP + H+ + Oxaloacetate + Phosphate  (cytosol)
   Genes: NP_bin_17_GM001894
2. Pyruvate dehydrogenase (dihydrolipoamide dehydrogenase) reversible, EC 1.8.1.4
   Dihydrolipoamide + Nicotinamide adenine dinucleotide → H+ + Lipoamide + Nicotinamide adenine dinucleotide - reduced  (cytosol)
   Genes: NP_bin_17_GM001343

Gluconeogenesis
1. Pyruvate dehydrogenase (lipoamide), EC 1.2.4.1
   H+ + Lipoamide + Pyruvate → S-Acetyldihydrolipoamide + CO2  (cytosol)
2. Pyruvate dehydrogenase (dihydrolipoamide) reversible, EC 2.3.1.12, 2.3.1.168
   S-Acetyldihydrolipoamide + Coenzyme A ⇌ Acetyl-CoA + Dihydrolipoamide  (cytosol)

Transport, solvent extrusion
1. Phenylethanol extrusiont via ABC system
   ATP [cytosol] + H2O [cytosol] + Phenylethyl alcohol [cytosol] → ADP [cytosol] + H+ [cytosol] + Phenylethyl alcohol [extracellular space] + Phosphate [cytosol]
   Genes: NP_bin_17_GM001295

Propanoate metabolism
1. Propionyl-CoA carboxylase, EC 6.4.1.3
   ATP + Bicarbonate + Propanoyl-CoA → ADP + H+ + (S)-Methylmalonyl-CoA + Phosphate  (cytosol)
   Genes: NP_bin_17_GM001898

Thiamine metabolism
1. Thiamine diphosphokinase, EC 2.7.6.2
   ATP + Thiamin → AMP + H+ + Thiamine diphosphate  (cytosol)
   Genes: NP_bin_17_GM000907

Tryptophan metabolism
1. Tryptophan transaminase, EC 2.6.1.27
   2-Oxoglutarate + L-Tryptophan ⇌ L-Glutamate + Indolepyruvate  (cytosol)
   Genes: NP_bin_17_GM000210

Aminosugar metabolism
1. UDP-N-acetyl-D-glucosamine 2-epimerase (Hydrolysis), EC 3.2.1.183, 5.1.3.14, 5.1.3.7
   H2O + UDP-N-acetyl-D-glucosamine ⇌ N-Acetyl-D-mannosamine + H+ + UDP  (cytosol)

Cell Wall/Membrane/Envelope Metabolism
1. UDP-N-acetylglucosamine 1-carboxyvinyltransferase
   Phosphoenolpyruvate + UDP-N-acetyl-D-glucosamine → Phosphate + UDP-N-acetyl-3-O-(1-carboxyvinyl)-D-glucosamine  (cytosol)
   Genes: NP_bin_17_GM000896

Amino sugar and nucleotide sugar metabolism
1. UAGHD
   H+ + Nicotinamide adenine dinucleotide - reduced + UDP-N-acetyl-3-O-(1-carboxyvinyl)-D-glucosamine → Nicotinamide adenine dinucleotide + UDP-N-acetylmuramate  (cytosol)
   Genes: NP_bin_17_GM001488

Channel-type facilitator
1. Cation Diffusion Facilitator (Cdf) Tcdb:2.A.4.2.3
   Zinc [extracellular space] → Zinc [cytosol]
   Genes: NP_bin_17_GM000085 or NP_bin_17_GM000272 or NP_bin_17_GM000363 or NP_bin_17_GM000940